Carotenoid biosynthesis in an organism or community that the file does not name
Subsystem of ModelinRefCondition_dgdg184_6_9_12_15_c (bgoli/cbmpy-dev), a genome-scale metabolic model of an organism or community that the file does not name. It holds 13 reactions.
The model file names no subsystems; reactions are grouped by the subsystem or pathway that their identifiers have in BiGG, VMH, KEGG or MetaCyc, so a group may be only a fragment of its pathway.

reaction | equation | compartment | EC | gene rule | PMID
PHYTES: Geranylgeranyl-diphosphate_geranylgeranyl-diphosphate geranylgeranyltransferase | 2 Geranylgeranyl diphosphate => Diphosphate + Prephytoene diphosphate | cytosol | 2.5.1.32, 2.5.1.99 | - | -
PHYTES2: prephytoene diphosphate_geranylgeranyl-diphosphategeranylgeranyltransferase | Prephytoene diphosphate => Diphosphate + Phytoene | cytosol | - | - | -
PHYTEDH1: Phytoene dehydrogenase | NAD+ + Phytoene => H+ + NADH + Phytofluene | cytosol | - | - | -
PHYTFDH2: Phytofluene dehydrogenase(2) | NADP+ + Phytofluene => H+ + NADPH + zeta-Carotene | cytosol | - | - | -
ZCAROTDH1: zeta-carotene desaturase | H+ + O2 + NADPH + zeta-Carotene => 2 H2O + NADP+ + Neurosporene | cytosol | - | - | -
ZCAROTDH2: zeta-carotene desaturase(2) | H+ + O2 + NADPH + Neurosporene => 2 H2O + NADP+ + Lycopene | cytosol | - | - | -
LYCOPC: Lycopene cyclase | Lycopene => gamma-Carotene | cytosol | 5.5.1.19 | - | -
GCATENEC: gamma carotene bcyclase | gamma-Carotene => beta-Carotene | cytosol | 5.5.1.19 | - | -
BCAROKE: beta-carotene ketolase | O2 + beta-Carotene => H2O + Echinenone | cytosol | 1.13.99, 1.14.99 | - | -
BCAROHX: beta-carotene hydroxylase | H+ + O2 + NADPH + beta-Carotene => H2O + NADP+ + beta-Cryptoxanthin | cytosol | - | - | -
BCAROHX2: beta-carotene hydroxylase | H+ + O2 + NADPH + beta-Cryptoxanthin => H2O + NADP+ + Zeaxanthin | cytosol | - | - | -
PHYTFDH1: Phytofluene dehydrogenase | NAD+ + Phytofluene => H+ + NADH + zeta-Carotene | cytosol | - | - | -
PHYTEDH2: Phytoene dehydrogenase(2) | NADP+ + Phytoene => H+ + NADPH + Phytofluene | cytosol | - | - | -